A KEGG organism pathway
Organism: Bacillus sp. A260 (Prokaryotes > Bacteria > Bacilli > Bacillus)
Genes are placed on KEGG's reference pathway by orthology. The organism may not use every step.
Only part of this genome's gene assignments is listed here. (part 2 of 4)

Reaction sequence 14 (genes listed for only part of it)
(5) 3-Phospho-D-glyceroyl phosphate <=> D-Glyceraldehyde 3-phosphate. D-Glyceraldehyde 3-phosphate + Orthophosphate + NAD+ <=> 3-Phospho-D-glyceroyl phosphate + NADH + H+ (R01061, EC 1.2.1.12). Catalysed by glyceraldehyde 3-phosphate dehydrogenase (phosphorylating): gap (GD442_25080).
(6) D-Glyceraldehyde 3-phosphate <=> Glycerone phosphate. Reaction R01015.
(7) Glycerone phosphate + D-Glyceraldehyde 3-phosphate <=> D-Fructose 1,6-bisphosphate. Reaction R01068.
(8) D-Fructose 1,6-bisphosphate <=> D-Fructose 6-phosphate. D-Fructose 1,6-bisphosphate + H2O <=> D-Fructose 6-phosphate + Orthophosphate (R00762, EC 3.1.3.11). Catalysed by fructose-1,6-bisphosphatase II: glpX (GD442_24375), glpX (GD442_26045).

Reaction sequence 15 (genes listed for only part of it)
(1) D-Fructose 6-phosphate + D-Glyceraldehyde 3-phosphate <=> D-Erythrose 4-phosphate + D-Xylulose 5-phosphate (R01067, EC 2.2.1.1). Catalysed by transketolase: tkt (GD442_15915), tkt (GD442_17485).
(2) D-Erythrose 4-phosphate + D-Fructose 6-phosphate <=> Sedoheptulose 7-phosphate + D-Glyceraldehyde 3-phosphate. Sedoheptulose 7-phosphate + D-Glyceraldehyde 3-phosphate <=> D-Erythrose 4-phosphate + D-Fructose 6-phosphate (R08575, EC 2.2.1.2). Catalysed by transaldolase: fsa (GD442_03365), fsa (GD442_15905).
(3) Sedoheptulose 7-phosphate + D-Glyceraldehyde 3-phosphate <=> D-Ribose 5-phosphate + D-Xylulose 5-phosphate (R01641, EC 2.2.1.1). Catalysed by transketolase: tkt.
(4) D-Xylulose 5-phosphate <=> D-Ribulose 5-phosphate. Reaction R01529.
(5) D-Ribulose 5-phosphate <=> D-Ribose 5-phosphate. D-Ribose 5-phosphate <=> D-Ribulose 5-phosphate (R01056, EC 5.3.1.6). Catalysed by ribose 5-phosphate isomerase A: rpiA (GD442_13080); ribose 5-phosphate isomerase B: rpiB (GD442_25970).

Reaction sequence 16
(1) 3-Methyl-2-oxobutanoic acid + Acetyl-CoA <=> alpha-Isopropylmalate. alpha-Isopropylmalate + CoA <=> Acetyl-CoA + 3-Methyl-2-oxobutanoic acid + H2O (R01213, EC 2.3.3.13). Catalysed by 2-isopropylmalate synthase: leuA (GD442_06835).
(2) alpha-Isopropylmalate => (2R,3S)-3-Isopropylmalate. alpha-Isopropylmalate <=> 2-Isopropylmaleate + H2O (R03968, EC 4.2.1.33). Catalysed by 3-isopropylmalate/(R)-2-methylmalate dehydratase large subunit: leuC (GD442_06845); 3-isopropylmalate/(R)-2-methylmalate dehydratase small subunit: leuD (GD442_06850). Then: (2R,3S)-3-Isopropylmalate <=> 2-Isopropylmaleate + H2O (R04001, EC 4.2.1.33). Catalysed by 3-isopropylmalate/(R)-2-methylmalate dehydratase large subunit: leuC; 3-isopropylmalate/(R)-2-methylmalate dehydratase small subunit: leuD.
(3) (2R,3S)-3-Isopropylmalate <=> 4-Methyl-2-oxopentanoate. (2R,3S)-3-Isopropylmalate + NAD+ <=> (2S)-2-Isopropyl-3-oxosuccinate + NADH + H+ (R04426, EC 1.1.1.85). Catalysed by 3-isopropylmalate dehydrogenase: leuB (GD442_06840). Then: 4-Methyl-2-oxopentanoate + CO2 <=> (2S)-2-Isopropyl-3-oxosuccinate (R01652). Non-enzymatic.

Reaction sequence 17 (genes listed for only part of it)
(1) D-Fructose 6-phosphate <=> D-Glucosamine 6-phosphate. L-Glutamine + D-Fructose 6-phosphate <=> L-Glutamate + D-Glucosamine 6-phosphate (R00768, EC 2.6.1.16). Catalysed by glutamine---fructose-6-phosphate transaminase (isomerizing): glmS (GD442_00970).
(2) D-Glucosamine 6-phosphate <=> alpha-D-Glucosamine 1-phosphate. Reaction R02060.
(3) alpha-D-Glucosamine 1-phosphate <=> N-Acetyl-alpha-D-glucosamine 1-phosphate. Acetyl-CoA + alpha-D-Glucosamine 1-phosphate <=> CoA + N-Acetyl-alpha-D-glucosamine 1-phosphate (R05332, EC 2.3.1.157). Catalysed by bifunctional UDP-N-acetylglucosamine pyrophosphorylase / glucosamine-1-phosphate N-acetyltransferase: glmU (GD442_00280).
(4) N-Acetyl-alpha-D-glucosamine 1-phosphate <=> UDP-N-acetyl-alpha-D-glucosamine. UTP + N-Acetyl-alpha-D-glucosamine 1-phosphate <=> Diphosphate + UDP-N-acetyl-alpha-D-glucosamine (R00416, EC 2.7.7.23). Catalysed by bifunctional UDP-N-acetylglucosamine pyrophosphorylase / glucosamine-1-phosphate N-acetyltransferase: glmU.
(5) UDP-N-acetyl-alpha-D-glucosamine <=> UDP-N-acetyl-3-(1-carboxyvinyl)-D-glucosamine. Phosphoenolpyruvate + UDP-N-acetyl-alpha-D-glucosamine <=> UDP-N-acetyl-3-(1-carboxyvinyl)-D-glucosamine + Orthophosphate (R00660, EC 2.5.1.7). Catalysed by UDP-N-acetylglucosamine 1-carboxyvinyltransferase: murA (GD442_25815), murA (GD442_26050).
(6) UDP-N-acetyl-3-(1-carboxyvinyl)-D-glucosamine <=> UDP-N-acetylmuramate. Reaction R03191 or R03192.

Reaction sequence 18 (genes listed for only part of it)
(1) Chorismate <=> Anthranilate. Chorismate + Ammonia <=> Anthranilate + Pyruvate + H2O (R00985, EC 4.1.3.27). Catalysed by anthranilate synthase component I: trpE (GD442_06090). Alternatively: Chorismate + L-Glutamine <=> Anthranilate + Pyruvate + L-Glutamate (R00986, EC 4.1.3.27). Catalysed by anthranilate synthase component I: trpE.
(2) Anthranilate <=> N-(5-Phospho-D-ribosyl)anthranilate. Reaction R01073.
(3) N-(5-Phospho-D-ribosyl)anthranilate <=> 1-(2-Carboxyphenylamino)-1-deoxy-D-ribulose 5-phosphate. Reaction R03509.
(4) 1-(2-Carboxyphenylamino)-1-deoxy-D-ribulose 5-phosphate <=> Indoleglycerol phosphate. Reaction R03508.
(5) Indoleglycerol phosphate <=> L-Tryptophan. L-Serine + Indoleglycerol phosphate <=> L-Tryptophan + D-Glyceraldehyde 3-phosphate + H2O (R02722, EC 4.2.1.20). Catalysed by tryptophan synthase alpha chain: trpA (GD442_06120).

Reaction sequence 19
(1) Carbamoyl phosphate + L-Ornithine <=> L-Citrulline. Carbamoyl phosphate + L-Ornithine <=> Orthophosphate + L-Citrulline (R01398, EC 2.1.3.3). Catalysed by ornithine carbamoyltransferase: argF (GD442_02100), argF (GD442_19925).
(2) L-Citrulline + L-Aspartate <=> N-(L-Arginino)succinate. ATP + L-Citrulline + L-Aspartate <=> AMP + Diphosphate + N-(L-Arginino)succinate (R01954, EC 6.3.4.5). Catalysed by argininosuccinate synthase: argG (GD442_22730).
(3) N-(L-Arginino)succinate <=> L-Arginine + Fumarate. N-(L-Arginino)succinate <=> Fumarate + L-Arginine (R01086, EC 4.3.2.1). Catalysed by argininosuccinate lyase: argH (GD442_16825), argH (GD442_22725).

Reaction sequence 20 (genes listed for only part of it)
(1) D-Glucose 1-phosphate <=> UDP-glucose. UTP + D-Glucose 1-phosphate <=> Diphosphate + UDP-glucose (R00289, EC 2.7.7.9). Catalysed by UTP--glucose-1-phosphate uridylyltransferase: galU (GD442_24160), galU (GD442_25745).
(2) UDP-glucose <=> Amylose. Reaction R00292.
(3) From the substrate of step 1: D-Glucose 1-phosphate <=> ADP-glucose. ATP + D-Glucose 1-phosphate <=> Diphosphate + ADP-glucose (R00948, EC 2.7.7.27). Catalysed by glucose-1-phosphate adenylyltransferase: glgD (GD442_23895), glgC (GD442_23900).
(4) ADP-glucose <=> Amylose. ADP-glucose + Amylose <=> ADP + Amylose (R02421, EC 2.4.1.21). Catalysed by starch synthase: glgA (GD442_23890).
(5) Amylose <=> Starch. Reaction R02110.

Reaction sequence 21
(1) Acetyl-CoA <=> Acetyl phosphate. Acetyl-CoA + Orthophosphate <=> CoA + Acetyl phosphate (R00230, EC 2.3.1.8). Catalysed by phosphate acetyltransferase: pta (GD442_26300).
(2) Acetyl phosphate <=> Acetate. ATP + Acetate <=> ADP + Acetyl phosphate (R00315, EC 2.7.2.1). Catalysed by acetate kinase: ackA (GD442_22765).

Reaction sequence 22 (genes listed for only part of it)
(1) D-Glucose 1-phosphate <=> dTDP-glucose. Reaction R02328.
(2) dTDP-glucose <=> dTDP-4-oxo-6-deoxy-D-glucose. dTDP-glucose <=> dTDP-4-oxo-6-deoxy-D-glucose + H2O (R06513, EC 4.2.1.46). Catalysed by dTDP-glucose 4,6-dehydratase: rfbB (GD442_06005).
(3) dTDP-4-oxo-6-deoxy-D-glucose <=> dTDP-4-dehydro-beta-L-rhamnose. Reaction R06514.
(4) dTDP-4-dehydro-beta-L-rhamnose <=> dTDP-L-rhamnose. dTDP-L-rhamnose + NADP+ <=> dTDP-4-dehydro-beta-L-rhamnose + NADPH + H+ (R02777, EC 1.1.1.133). Catalysed by dTDP-4-dehydrorhamnose reductase: rfbD (GD442_06010).

Reaction sequence 23 (genes listed for only part of it)
(1) GTP <=> Formamidopyrimidine nucleoside triphosphate. Reaction R00428 (folE), as in step 1 of reaction sequence 4.
(2) Formamidopyrimidine nucleoside triphosphate <=> 2,5-Diaminopyrimidine nucleoside triphosphate. Reaction R05046 (folE), as in step 2 of reaction sequence 4.
(3) 2,5-Diaminopyrimidine nucleoside triphosphate <=> 2,5-Diamino-6-(5'-triphosphoryl-3',4'-trihydroxy-2'-oxopentyl)-amino-4-oxopyrimidine. Reaction R05048 (folE), as in step 3 of reaction sequence 4.
(4) 2,5-Diamino-6-(5'-triphosphoryl-3',4'-trihydroxy-2'-oxopentyl)-amino-4-oxopyrimidine <=> 7,8-Dihydroneopterin 3'-triphosphate. Reaction R04639 (folE), as in step 4 of reaction sequence 4.
(5) 7,8-Dihydroneopterin 3'-triphosphate <=> Dihydroneopterin phosphate. Reaction R04638.
(6) Dihydroneopterin phosphate <=> 7,8-Dihydroneopterin. Reaction R04621.
(7) 7,8-Dihydroneopterin <=> 6-(Hydroxymethyl)-7,8-dihydropterin. 7,8-Dihydroneopterin <=> Glycolaldehyde + 6-(Hydroxymethyl)-7,8-dihydropterin (R03504, EC 4.1.2.25). Catalysed by 7,8-dihydroneopterin aldolase/epimerase/oxygenase: folB (GD442_00410).
(8) 6-(Hydroxymethyl)-7,8-dihydropterin <=> 6-Hydroxymethyl-7,8-dihydropterin diphosphate. ATP + 6-(Hydroxymethyl)-7,8-dihydropterin <=> AMP + 6-Hydroxymethyl-7,8-dihydropterin diphosphate (R03503, EC 2.7.6.3). Catalysed by 2-amino-4-hydroxy-6-hydroxymethyldihydropteridine diphosphokinase: folK (GD442_00415).
(9) From the product of step 7: 6-(Hydroxymethyl)-7,8-dihydropterin <=> Dihydropteroate. 6-(Hydroxymethyl)-7,8-dihydropterin + 4-Aminobenzoate <=> Dihydropteroate + H2O (R03066, EC 2.5.1.15). Catalysed by dihydropteroate synthase: folP (GD442_00405).
(10) From the product of step 8: 6-Hydroxymethyl-7,8-dihydropterin diphosphate <=> Dihydropteroate. 6-Hydroxymethyl-7,8-dihydropterin diphosphate + 4-Aminobenzoate <=> Diphosphate + Dihydropteroate (R03067, EC 2.5.1.15). Catalysed by dihydropteroate synthase: folP.
(11) Dihydropteroate <=> Dihydrofolate. Reaction R02237.
(12) Dihydrofolate <=> Tetrahydrofolate. Tetrahydrofolate + NAD+ <=> Dihydrofolate + NADH + H+ (R00936, EC 1.5.1.3). Catalysed by dihydrofolate reductase: dfrA (GD442_10485). Alternatively: Tetrahydrofolate + NADP+ <=> Dihydrofolate + NADPH + H+ (R00939, EC 1.5.1.3). Catalysed by dihydrofolate reductase: dfrA.

Reaction sequence 24 (genes listed for only part of it)
(1) L-Aspartate <=> 4-Phospho-L-aspartate. Reaction R00480 (dapG), as in step 1 of reaction sequence 6.
(2) 4-Phospho-L-aspartate <=> L-Aspartate 4-semialdehyde. Reaction R02291.
(3) L-Aspartate 4-semialdehyde <=> L-Homoserine. Reaction R01773 or R01775.
(4) L-Homoserine <=> O-Succinyl-L-homoserine. Succinyl-CoA + L-Homoserine <=> CoA + O-Succinyl-L-homoserine (R01777, EC 2.3.1.46). Catalysed by homoserine O-succinyltransferase/O-acetyltransferase: metA (GD442_26390).
(5) O-Succinyl-L-homoserine <=> L-Cystathionine. O-Succinyl-L-homoserine + L-Cysteine <=> L-Cystathionine + Succinate (R03260, EC 2.5.1.48). Catalysed by cystathionine gamma-synthase: metI (GD442_20875).
(6) From the product of step 3: L-Homoserine <=> O-Phospho-L-homoserine. ATP + L-Homoserine <=> ADP + O-Phospho-L-homoserine (R01771, EC 2.7.1.39). Catalysed by homoserine kinase: thrB (GD442_09275).
(7) O-Phospho-L-homoserine <=> L-Cystathionine. Reaction R13363.
(8) L-Cystathionine <=> L-Homocysteine. L-Cystathionine + H2O <=> L-Homocysteine + Ammonia + Pyruvate (R01286, EC 4.4.1.13). Catalysed by cysteine-S-conjugate beta-lyase: metC (GD442_20880).
(9) L-Homocysteine <=> L-Methionine. 5-Methyltetrahydrofolate + L-Homocysteine <=> Tetrahydrofolate + L-Methionine (R00946, EC 2.1.1.13). Catalysed by 5-methyltetrahydrofolate--homocysteine methyltransferase: metH (GD442_20865). Alternatively: 5-Methyltetrahydropteroyltri-L-glutamate + L-Homocysteine <=> Tetrahydropteroyltri-L-glutamate + L-Methionine (R04405, EC 2.1.1.14). Catalysed by 5-methyltetrahydropteroyltriglutamate--homocysteine methyltransferase: metE (GD442_19285).

Reaction sequence 25 (genes listed for only part of it)
(1) L-Glutamate <=> L-Glutamyl-tRNA(Glu). tRNA(Glu) + L-Glutamate + ATP <=> L-Glutamyl-tRNA(Glu) + Diphosphate + AMP (R05578, EC 6.1.1.24). Catalysed by nondiscriminating glutamyl-tRNA synthetase: gltX (GD442_00555).
(2) L-Glutamyl-tRNA(Glu) <=> (S)-4-Amino-5-oxopentanoate. L-Glutamyl-tRNA(Glu) + NADPH + H+ <=> (S)-4-Amino-5-oxopentanoate + tRNA(Glu) + NADP+ (R04109, EC 1.2.1.70). Catalysed by glutamyl-tRNA reductase: hemA (GD442_21895).
(3) (S)-4-Amino-5-oxopentanoate <=> 5-Aminolevulinate. Reaction R02272.
(4) 5-Aminolevulinate <=> Porphobilinogen. 2 5-Aminolevulinate <=> Porphobilinogen + 2 H2O (R00036, EC 4.2.1.24). Catalysed by porphobilinogen synthase: hemB (GD442_21875).
(5) Porphobilinogen <=> Hydroxymethylbilane. 4 Porphobilinogen + H2O <=> Hydroxymethylbilane + 4 Ammonia (R00084, EC 2.5.1.61). Catalysed by hydroxymethylbilane synthase: hemC (GD442_21885).
(6) Hydroxymethylbilane <=> Uroporphyrinogen III. Hydroxymethylbilane <=> Uroporphyrinogen III + H2O (R03165, EC 4.2.1.75). Catalysed by uroporphyrinogen-III synthase: hemD (GD442_21880).
(7) Uroporphyrinogen III <=> Coproporphyrinogen III. Uroporphyrinogen III <=> Coproporphyrinogen III + 4 CO2 (R03197, EC 4.1.1.37). Catalysed by uroporphyrinogen decarboxylase: hemE (GD442_05330).
(8) Coproporphyrinogen III <=> Protoporphyrinogen IX. Reaction R03220 or R06895.
(9) Protoporphyrinogen IX <=> Protoporphyrin. Reaction R03222 or R09489 or R12605.
(10) Protoporphyrin <=> Heme. Protoporphyrin + Fe2+ <=> Heme + 2 H+ (R00310, EC 4.98.1.1). Catalysed by protoporphyrin/coproporphyrin ferrochelatase: hemH (GD442_05335), hemH (GD442_05710).

Reaction sequence 26 (genes listed for only part of it)
(1) GTP <=> 2,5-Diamino-6-(5-phospho-D-ribosylamino)pyrimidin-4(3H)-one. GTP + 4 H2O <=> Formate + 2,5-Diamino-6-(5-phospho-D-ribosylamino)pyrimidin-4(3H)-one + 2 Orthophosphate (R00425, EC 3.5.4.25). Catalysed by GTP cyclohydrolase II: ribA (GD442_15975); 3,4-dihydroxy 2-butanone 4-phosphate synthase / GTP cyclohydrolase II: ribBA (GD442_19845).
(2) 2,5-Diamino-6-(5-phospho-D-ribosylamino)pyrimidin-4(3H)-one <=> 5-Amino-6-(5'-phosphoribosylamino)uracil. 2,5-Diamino-6-(5-phospho-D-ribosylamino)pyrimidin-4(3H)-one + H2O <=> 5-Amino-6-(5'-phosphoribosylamino)uracil + Ammonia (R03459, EC 3.5.4.26). Catalysed by diaminohydroxyphosphoribosylaminopyrimidine deaminase / 5-amino-6-(5-phosphoribosylamino)uracil reductase: ribD (GD442_15970), ribD (GD442_19835).
(3) 5-Amino-6-(5'-phosphoribosylamino)uracil <=> 5-Amino-6-(5'-phospho-D-ribitylamino)uracil. 5-Amino-6-(5'-phospho-D-ribitylamino)uracil + NADP+ <=> 5-Amino-6-(5'-phosphoribosylamino)uracil + NADPH + H+ (R03458, EC 1.1.1.193). Catalysed by diaminohydroxyphosphoribosylaminopyrimidine deaminase / 5-amino-6-(5-phosphoribosylamino)uracil reductase: ribD.
(4) 5-Amino-6-(5'-phospho-D-ribitylamino)uracil <=> 5-Amino-6-(1-D-ribitylamino)uracil. Reaction R07280.
(5) New starting compound: D-Ribulose 5-phosphate <=> L-3,4-Dihydroxybutan-2-one 4-phosphate. D-Ribulose 5-phosphate <=> L-3,4-Dihydroxybutan-2-one 4-phosphate + Formate (R07281, EC 4.1.99.12). Catalysed by 3,4-dihydroxy 2-butanone 4-phosphate synthase / GTP cyclohydrolase II: ribBA.
(6) 5-Amino-6-(1-D-ribitylamino)uracil + L-3,4-Dihydroxybutan-2-one 4-phosphate <=> 6,7-Dimethyl-8-(D-ribityl)lumazine. 5-Amino-6-(1-D-ribitylamino)uracil + L-3,4-Dihydroxybutan-2-one 4-phosphate <=> 6,7-Dimethyl-8-(D-ribityl)lumazine + 2 H2O + Orthophosphate (R04457, EC 2.5.1.78). Catalysed by 6,7-dimethyl-8-ribityllumazine synthase: ribH (GD442_19850).
(7) 6,7-Dimethyl-8-(D-ribityl)lumazine <=> Riboflavin. 2 6,7-Dimethyl-8-(D-ribityl)lumazine <=> Riboflavin + 5-Amino-6-(1-D-ribitylamino)uracil (R00066, EC 2.5.1.9). Catalysed by riboflavin synthase: ribE (GD442_19840).
(8) Riboflavin <=> FMN. Reaction R00549.
(9) FMN <=> FAD. Reaction R00161.

Reaction sequence 27 (genes listed for only part of it)
(1) beta-D-Glucose 6-phosphate <=> D-Glucono-1,5-lactone 6-phosphate. Reaction R02736 or R10907.
(2) D-Glucono-1,5-lactone 6-phosphate <=> 6-Phospho-D-gluconate. Reaction R02035.
(3) 6-Phospho-D-gluconate <=> D-Ribulose 5-phosphate. 6-Phospho-D-gluconate + NADP+ <=> D-Ribulose 5-phosphate + CO2 + NADPH + H+ (R01528, EC 1.1.1.44). Catalysed by 6-phosphogluconate dehydrogenase: gnd (GD442_10645), gnd (GD442_15910). Alternatively: 6-Phospho-D-gluconate + NAD+ <=> D-Ribulose 5-phosphate + CO2 + NADH + H+ (R10221, EC 1.1.1.343). Catalysed by 6-phosphogluconate dehydrogenase: gnd.
(4) D-Ribulose 5-phosphate <=> D-Xylulose 5-phosphate. Reaction R01529.
(5) From the product of step 3: D-Ribulose 5-phosphate <=> D-Ribose 5-phosphate. Reaction R01056 (rpiA, rpiB), as in step 5 of reaction sequence 15.
(6) D-Ribose 5-phosphate + D-Xylulose 5-phosphate <=> Sedoheptulose 7-phosphate + D-Glyceraldehyde 3-phosphate. Reaction R01641 (tkt), as in step 3 of reaction sequence 15.
(7) Sedoheptulose 7-phosphate + D-Glyceraldehyde 3-phosphate <=> D-Erythrose 4-phosphate + D-Fructose 6-phosphate. Reaction R08575 (fsa), as in step 2 of reaction sequence 15.
(8) D-Erythrose 4-phosphate + D-Xylulose 5-phosphate <=> D-Fructose 6-phosphate + D-Glyceraldehyde 3-phosphate. Reaction R01067 (tkt), as in step 1 of reaction sequence 15.
(9) D-Fructose 6-phosphate <=> alpha-D-Glucose 6-phosphate. Reaction R13199.
(10) alpha-D-Glucose 6-phosphate <=> beta-D-Glucose 6-phosphate. Reaction R02739.

Reaction sequence 28 (genes listed for only part of it)
(1) L-Glutamine <=> Carbamoyl phosphate. 2 ATP + L-Glutamine + HCO3- + H2O <=> 2 ADP + Orthophosphate + L-Glutamate + Carbamoyl phosphate (R00575, EC 6.3.5.5). Catalysed by carbamoyl-phosphate synthase large subunit: carB (GD442_18690); carbamoyl-phosphate synthase small subunit: carA (GD442_18695).
(2) Carbamoyl phosphate <=> N-Carbamoyl-L-aspartate. Carbamoyl phosphate + L-Aspartate <=> Orthophosphate + N-Carbamoyl-L-aspartate (R01397, EC 2.1.3.2). Catalysed by aspartate carbamoyltransferase catalytic subunit: pyrB (GD442_18705).
(3) N-Carbamoyl-L-aspartate <=> (S)-Dihydroorotate. Reaction R01993.
(4) (S)-Dihydroorotate <=> Orotate. (S)-Dihydroorotate + NAD+ <=> Orotate + H+ + NADH (R01869, EC 1.3.1.14). Catalysed by dihydroorotate dehydrogenase electron transfer subunit: pyrK (GD442_18685); dihydroorotate dehydrogenase (NAD+) catalytic subunit: pyrD (GD442_18680).
(5) Orotate + 5-Phospho-alpha-D-ribose 1-diphosphate <=> Orotidine 5'-phosphate. Orotidine 5'-phosphate + Diphosphate <=> Orotate + 5-Phospho-alpha-D-ribose 1-diphosphate (R01870, EC 2.4.2.10). Catalysed by orotate phosphoribosyltransferase: pyrE (GD442_18670).
(6) Orotidine 5'-phosphate <=> UMP. Orotidine 5'-phosphate <=> UMP + CO2 (R00965, EC 4.1.1.23). Catalysed by orotidine-5'-phosphate decarboxylase: pyrF (GD442_18675).

Reaction sequence 29 (genes listed for only part of it)
(1) L-Tryptophan <=> L-Formylkynurenine. L-Tryptophan + Oxygen <=> L-Formylkynurenine (R00678, EC 1.13.11.11). Catalysed by tryptophan 2,3-dioxygenase: kynA (GD442_12900).
(2) L-Formylkynurenine <=> L-Kynurenine. Reaction R01959.
(3) L-Kynurenine <=> 3-Hydroxy-L-kynurenine. Reaction R01960.
(4) 3-Hydroxy-L-kynurenine <=> 3-Hydroxyanthranilate. 3-Hydroxy-L-kynurenine + H2O <=> 3-Hydroxyanthranilate + L-Alanine (R02668, EC 3.7.1.3). Catalysed by kynureninase: kynU (GD442_12910).
(5) 3-Hydroxyanthranilate <=> 2-Amino-3-carboxymuconate semialdehyde. Reaction R02665.
(6) 2-Amino-3-carboxymuconate semialdehyde <=> Quinolinate. Quinolinate + H2O <=> 2-Amino-3-carboxymuconate semialdehyde (R04293). Non-enzymatic.
(7) Quinolinate <=> Nicotinate D-ribonucleotide. Nicotinate D-ribonucleotide + Diphosphate + CO2 <=> Quinolinate + 5-Phospho-alpha-D-ribose 1-diphosphate (R03348, EC 2.4.2.19). Catalysed by nicotinate-nucleotide pyrophosphorylase (carboxylating): nadC (GD442_21720).
(8) Nicotinate D-ribonucleotide <=> Deamino-NAD+. ATP + Nicotinate D-ribonucleotide <=> Diphosphate + Deamino-NAD+ (R03005, EC 2.7.7.18). Catalysed by nicotinate-nucleotide adenylyltransferase: nadD (GD442_21250).
(9) Deamino-NAD+ <=> NAD+. ATP + Deamino-NAD+ + Ammonia <=> AMP + Diphosphate + NAD+ (R00189, EC 6.3.1.5). Catalysed by NAD+ synthase: nadE (GD442_09415).

Reaction sequence 30 (genes listed for only part of it)
(1) Sulfur-carrier protein <=> Adenylyl-[sulfur-carrier protein]. Sulfur-carrier protein + ATP <=> Adenylyl-[sulfur-carrier protein] + Diphosphate (R07459, EC 2.7.7.73). Catalysed by sulfur carrier protein ThiS adenylyltransferase: thiF (GD442_03800).
(2) Adenylyl-[sulfur-carrier protein] <=> Thiocarboxy-[sulfur-carrier protein]. [Enzyme]-S-sulfanylcysteine + Adenylyl-[sulfur-carrier protein] + Reduced acceptor <=> AMP + Thiocarboxy-[sulfur-carrier protein] + [Enzyme]-cysteine + Acceptor (R07461, EC 2.8.1.4). Catalysed by tRNA uracil 4-sulfurtransferase: thiI (GD442_22815).
(3) New starting compound: Glycine <=> Iminoglycine. Glycine + Oxygen <=> Iminoglycine + Hydrogen peroxide (R07463, EC 1.4.3.19). Catalysed by glycine oxidase: thiO (GD442_03785).
(4) 1-Deoxy-D-xylulose 5-phosphate + Iminoglycine + Thiocarboxy-[sulfur-carrier protein] <=> 2-[(2R,5Z)-2-Carboxy-4-methylthiazol-5(2H)-ylidene]ethyl phosphate. 1-Deoxy-D-xylulose 5-phosphate + Iminoglycine + Thiocarboxy-[sulfur-carrier protein] <=> 2-[(2R,5Z)-2-Carboxy-4-methylthiazol-5(2H)-ylidene]ethyl phosphate + Sulfur-carrier protein + 2 H2O (R10247, EC 2.8.1.10). Catalysed by thiazole synthase: thiG (GD442_03795).
(5) 2-[(2R,5Z)-2-Carboxy-4-methylthiazol-5(2H)-ylidene]ethyl phosphate <=> 2-(2-Carboxy-4-methylthiazol-5-yl)ethyl phosphate. Reaction R09977.
(6) New starting compound: Aminoimidazole ribotide <=> 4-Amino-2-methyl-5-(phosphooxymethyl)pyrimidine. Aminoimidazole ribotide + S-Adenosyl-L-methionine <=> 4-Amino-2-methyl-5-(phosphooxymethyl)pyrimidine + 5'-Deoxyadenosine + L-Methionine + Formate + CO (R03472, EC 4.1.99.17). Catalysed by phosphomethylpyrimidine synthase: thiC (GD442_25510).
(7) 4-Amino-2-methyl-5-(phosphooxymethyl)pyrimidine <=> 4-Amino-5-hydroxymethyl-2-methylpyrimidine diphosphate. Reaction R04509.
(8) 4-Amino-5-hydroxymethyl-2-methylpyrimidine diphosphate + 2-(2-Carboxy-4-methylthiazol-5-yl)ethyl phosphate <=> Thiamin monophosphate. Reaction R10712.
(9) Thiamin monophosphate <=> Thiamin diphosphate. Reaction R00617.

Reaction sequence 31 (genes listed for only part of it)
(1) L-Valine <=> 3-Methyl-2-oxobutanoic acid. Reaction R01214 (ilvE), as in step 5 of reaction sequence 2.
(2) 3-Methyl-2-oxobutanoic acid <=> 2-Dehydropantoate. 5,10-Methylenetetrahydrofolate + 3-Methyl-2-oxobutanoic acid + H2O <=> Tetrahydrofolate + 2-Dehydropantoate (R01226, EC 2.1.2.11). Catalysed by 3-methyl-2-oxobutanoate hydroxymethyltransferase: panB (GD442_07515).
(3) 2-Dehydropantoate <=> (R)-Pantoate. (R)-Pantoate + NADP+ <=> 2-Dehydropantoate + NADPH + H+ (R02472, EC 1.1.1.169). Catalysed by 2-dehydropantoate 2-reductase: panE (GD442_08835), panE (GD442_18860).
(4) New starting compound: L-Aspartate <=> beta-Alanine. L-Aspartate <=> beta-Alanine + CO2 (R00489, EC 4.1.1.11). Catalysed by aspartate 1-decarboxylase: panD (GD442_07525).
(5) (R)-Pantoate + beta-Alanine <=> Pantothenate. Reaction R02473.

Reaction sequence 32 (genes listed for only part of it)
(1) L-Glutamate <=> 4-Aminobutanoate. Reaction R00261.
(2) 4-Aminobutanoate <=> Succinate semialdehyde. 4-Aminobutanoate + 2-Oxoglutarate <=> Succinate semialdehyde + L-Glutamate (R01648, EC 2.6.1.19). Catalysed by 4-aminobutyrate aminotransferase / (S)-3-amino-2-methylpropionate transaminase / 5-aminovalerate transaminase: gabT (GD442_01855).
(3) Succinate semialdehyde <=> Succinate. Succinate semialdehyde + NAD+ + H2O <=> Succinate + NADH + H+ (R00713, EC 1.2.1.16). Catalysed by succinate-semialdehyde dehydrogenase / glutarate-semialdehyde dehydrogenase: gabD (GD442_01865). Alternatively: Succinate semialdehyde + NADP+ + H2O <=> Succinate + NADPH + H+ (R00714, EC 1.2.1.16, 1.2.1.79). Catalysed by succinate-semialdehyde dehydrogenase / glutarate-semialdehyde dehydrogenase: gabD.

Reaction sequence 33
(1) Dimethylallyl diphosphate + Isopentenyl diphosphate <=> Geranyl diphosphate. Dimethylallyl diphosphate + Isopentenyl diphosphate <=> Diphosphate + Geranyl diphosphate (R01658, EC 2.5.1.1). Catalysed by geranylgeranyl diphosphate synthase, type II: ispA (GD442_20175).
(2) Geranyl diphosphate + Isopentenyl diphosphate <=> trans,trans-Farnesyl diphosphate. Geranyl diphosphate + Isopentenyl diphosphate <=> Diphosphate + trans,trans-Farnesyl diphosphate (R02003, EC 2.5.1.10). Catalysed by geranylgeranyl diphosphate synthase, type II: ispA.
(3) trans,trans-Farnesyl diphosphate + Isopentenyl diphosphate <=> Geranylgeranyl diphosphate. trans,trans-Farnesyl diphosphate + Isopentenyl diphosphate <=> Diphosphate + Geranylgeranyl diphosphate (R02061, EC 2.5.1.29). Catalysed by geranylgeranyl diphosphate synthase, type II: ispA.

Reaction sequence 34 (genes listed for only part of it)
(1) UMP <=> UDP. ATP + UMP <=> ADP + UDP (R00158, EC 2.7.4.22). Catalysed by uridylate kinase: pyrH (GD442_08540), pyrH (GD442_18390).
(2) UDP <=> UTP. Reaction R00156.
(3) UTP <=> CTP. ATP + UTP + Ammonia <=> ADP + Orthophosphate + CTP (R00571, EC 6.3.4.2). Catalysed by CTP synthase: pyrG (GD442_26070). Alternatively: ATP + UTP + L-Glutamine + H2O <=> ADP + Orthophosphate + CTP + L-Glutamate (R00573, EC 6.3.4.2). Catalysed by CTP synthase: pyrG.
(4) CTP <=> CDP. Reaction R00570.

Reaction sequence 35 (genes listed for only part of it)
(1) L-Arginine <=> Agmatine. L-Arginine <=> Agmatine + CO2 (R00566, EC 4.1.1.19). Catalysed by arginine decarboxylase: speA (GD442_19075).
(2) Agmatine <=> Putrescine. Agmatine + H2O <=> Putrescine + Urea (R01157, EC 3.5.3.11). Catalysed by agmatinase: speB (GD442_26215).
(3) New starting compound: S-Adenosyl-L-methionine <=> S-Adenosylmethioninamine. S-Adenosyl-L-methionine + H+ <=> S-Adenosylmethioninamine + CO2 (R00178, EC 4.1.1.50). Catalysed by S-adenosylmethionine decarboxylase: speH1 (GD442_22490), GD442_25445.
(4) S-Adenosylmethioninamine + Putrescine <=> Spermidine. Reaction R01920.

Reaction sequence 36 (genes listed for only part of it)
(1) Tetrahydrofolate <=> 5,10-Methylenetetrahydrofolate. 5,10-Methylenetetrahydrofolate + Glycine + H2O <=> Tetrahydrofolate + L-Serine (R00945, EC 2.1.2.1). Catalysed by glycine hydroxymethyltransferase: glyA (GD442_25960).
(2) 5,10-Methylenetetrahydrofolate <=> 5,10-Methenyltetrahydrofolate. 5,10-Methylenetetrahydrofolate + NADP+ <=> 5,10-Methenyltetrahydrofolate + NADPH (R01220, EC 1.5.1.5). Catalysed by methylenetetrahydrofolate dehydrogenase (NADP+) / methenyltetrahydrofolate cyclohydrolase: folD (GD442_20190).
(3) 5,10-Methenyltetrahydrofolate <=> 10-Formyltetrahydrofolate. 5,10-Methenyltetrahydrofolate + H2O <=> 10-Formyltetrahydrofolate + H+ (R01655, EC 3.5.4.9). Catalysed by methylenetetrahydrofolate dehydrogenase (NADP+) / methenyltetrahydrofolate cyclohydrolase: folD.
(4) 10-Formyltetrahydrofolate <=> Tetrahydrofolate. Reaction R00943.

Reaction sequence 37 (genes listed for only part of it)
(1) Pyruvate <=> (R)-2-Methylmalate. Reaction R07399.
(2) (R)-2-Methylmalate <=> 2-Methylmaleate. (R)-2-Methylmalate <=> 2-Methylmaleate + H2O (R03896, EC 4.2.1.35). Catalysed by 3-isopropylmalate/(R)-2-methylmalate dehydratase large subunit: leuC; 3-isopropylmalate/(R)-2-methylmalate dehydratase small subunit: leuD.
(3) 2-Methylmaleate <=> D-erythro-3-Methylmalate. 2-Methylmaleate + H2O <=> D-erythro-3-Methylmalate (R03898, EC 4.2.1.35). Catalysed by 3-isopropylmalate/(R)-2-methylmalate dehydratase large subunit: leuC; 3-isopropylmalate/(R)-2-methylmalate dehydratase small subunit: leuD.
(4) D-erythro-3-Methylmalate <=> 2-Oxobutanoate. 2-Oxobutanoate + CO2 + NADH + H+ <=> D-erythro-3-Methylmalate + NAD+ (R00994, EC 1.1.1.85). Catalysed by 3-isopropylmalate dehydrogenase: leuB.

Reaction sequence 38 (genes listed for only part of it)
(1) Glycine + Lipoylprotein <=> [Protein]-S8-aminomethyldihydrolipoyllysine + CO2. Reaction R03425.
(2) [Protein]-S8-aminomethyldihydrolipoyllysine + Tetrahydrofolate <=> Dihydrolipoylprotein + 5,10-Methylenetetrahydrofolate + Ammonia (R04125, EC 2.1.2.10). Catalysed by glycine cleavage system T protein (aminomethyltransferase): gcvT (GD442_20425).
(3) Dihydrolipoylprotein <=> Lipoylprotein. Dihydrolipoylprotein + NAD+ <=> Lipoylprotein + NADH + H+ (R03815, EC 1.8.1.4). Catalysed by dihydrolipoyl dehydrogenase: lpdA.
(4) From the substrate of step 2: Glycine + Tetrahydrofolate <=> Ammonia + 5,10-Methylenetetrahydrofolate. Glycine + Tetrahydrofolate + NAD+ <=> 5,10-Methylenetetrahydrofolate + Ammonia + CO2 + NADH + H+ (R01221, EC 1.4.1.27). Catalysed by dihydrolipoyl dehydrogenase: lpdA; glycine cleavage system T protein (aminomethyltransferase): gcvT; glycine cleavage system H protein: gcvH (GD442_24510).

This pathway is Metabolic pathways - Bacillus sp. A260.
KEGG pathway baaz01100
